One subsystem of SRR9220139.asm1 (Gibbons-Lab/2021_microbiome_course_data), a genome-scale metabolic model of an organism or community that the file does not name: 3 reactions and 1 gene.
The model file names no subsystems; reactions are grouped by the subsystem or pathway that their identifiers have in BiGG, VMH, KEGG or MetaCyc, so a group may be only a fragment of its pathway.

1. 2 aminoethylphosphonate pyruvate transaminase
   2-Aminoethylphosphonate + Pyruvate ⇌ L-Alanine + Phosphonoacetaldehyde + H+  (cytosol)

2. Phosphonoaldehyde dehydrogenase   NADH
   NADH + O2 + Phosphonoacetaldehyde ⇌ H2O + NAD+ + Phosphonoacetate  (cytosol)

3. Phosphonoacetate hydrolase
   H2O + Phosphonoacetate → Acetate + Phosphate  (cytosol)
   Genes: k141_57_93

Subsystem: Phosphonate and phosphinate metabolism